One subsystem of MAG1 (Sahak212/metabolic_models), a genome-scale metabolic model of an organism or community that the file does not name: 3 reactions and 1 gene.

1. Cytosine aminohydrolase, EC 3.5.4.1
   H+ + H2O + Cytosine => NH3 + Uracil  (cytosol)
   Genes: gnl_Prokka_MAG1_2_611136_610705

2. 5-Methylcytosine aminohydrolase, EC 3.5.4.1
   H+ + H2O + 5-Methylcytosine => NH3 + Thymine  (cytosol)
   Genes: gnl_Prokka_MAG1_2_611136_610705

3. Creatinine iminohydrolase, EC 3.5.4.1
   H+ + H2O + Creatinine => NH3 + N-Methylhydantoin  (cytosol)
   Genes: gnl_Prokka_MAG1_2_611136_610705

Subsystem: pyrimidine ribonucleosides salvage III